One subsystem of AGORA2 Lactobacillus jensenii JV V16, a genome-scale metabolic model of Lactobacillus jensenii JV V16, version 2.01: 6 reactions and 13 genes.
Reactions are grouped by the subsystem they have in other AGORA2 strains.

1. 6-phospho-beta-galactosidase, EC 3.2.1.85
   H2O + Lactose 6-phosphate <-> 6-Phospho-D-galactose + beta D-glucose  (cytoplasm)
   Genes: HMPREF0526_RS05050 or WP_006586701.1

2. Galactokinase, EC 2.7.1.6
   ATP + D-Galactose -> ADP + D-galactopyranose 1-phosphate + H+  (cytoplasm)
   Genes: WP_006587052.1 or HMPREF0526_RS06860

3. Galactose-1-Phosphate Uridylyltransferase, EC 2.7.7.10, 2.7.7.64
   D-galactopyranose 1-phosphate + H+ + UTP <-> Diphosphate + UDP-D-galactose(2-)  (cytoplasm)
   Genes: HMPREF0526_RS00815 or HMPREF0526_RS07045 or HMPREF0526_RS06850 or WP_006587050.1

4. UDPglucose 4-Epimerase, EC 5.1.3.2
   UDPglucose <-> UDP-D-galactose(2-)  (cytoplasm)
   Genes: HMPREF0526_RS01340 or HMPREF0526_RS06855

5. UTP-Glucose-1-Phosphate Uridylyltransferase, EC 2.7.7.9
   D-Glucose 1-phosphate + H+ + UTP <-> Diphosphate + UDPglucose  (cytoplasm)
   Genes: WP_006587065.1 or HMPREF0526_RS06925

6. 1,4-Lactone hydroxyacylhydrolase
   1,4-Lactone + H2O <-> 4-Hydroxyacid + H+  (cytoplasm)
   Genes: WP_006585883.1

Subsystem: Galactose metabolism